One subsystem of Prevotella buccalis UMB0536 16933 8 22 1 (ModelSEED/AGORA2_models), a genome-scale metabolic model of Hoylesella buccalis: 3 reactions and 4 genes.
The model file names no subsystems; reactions are grouped by the subsystem or pathway that their identifiers have in BiGG, VMH, KEGG or MetaCyc, so a group may be only a fragment of its pathway.

1. diaminopimelate decarboxylase, EC 4.1.1.20
   meso-2,6-Diaminoheptanedioate + proton => Carbon dioxide + L-lysine  (cytoplasm)
   Genes: CJ231_RS06570 or CJ231_RS05015
   MetaNetX MNXR1430

2. homoserine dehydrogenase (NADPH), EC 1.1.1.3
   L-homoserine + Nicotinamide adenine dinucleotide phosphate <=> L-Aspartate 4-semialdehyde + proton + Nicotinamide adenine dinucleotide phosphate - reduced  (cytoplasm)
   Genes: CJ231_RS08755
   MetaNetX MNXR3045

3. aspartate-semialdehyde dehydrogenase, EC 1.2.1.11
   L-Aspartate 4-semialdehyde + Nicotinamide adenine dinucleotide phosphate + hydrogenphosphate <=> 4-Phospho-L-aspartate + proton + Nicotinamide adenine dinucleotide phosphate - reduced  (cytoplasm)
   Genes: CJ231_RS10345
   MetaNetX MNXR832

Subsystem: Threonine and Lysine Metabolism